Fatty Acid Metabolism in an organism or community that the file does not name
Subsystem of SRR9206443.asm1 (Gibbons-Lab/2021_microbiome_course_data), a genome-scale metabolic model of an organism or community that the file does not name. It holds 59 reactions and 12 genes.
The model file names no subsystems; reactions are grouped by the subsystem or pathway that their identifiers have in BiGG, VMH, KEGG or MetaCyc, so a group may be only a fragment of its pathway.

reaction | equation | compartment | EC | gene rule | PMID
ECOAH15: 3 hydroxyacyl CoA dehydratase  3 hydroxynonanoyl CoA | H2O + Nona 2 enoyl CoA <=> 3 Hydroxynonanoyl CoA | cytosol | - | k141_162_22 | -
HACD11i: 3 hydroxyacyl CoA dehydrogenase  3 oxononaryl CoA | 3 Hydroxynonanoyl CoA + NAD+ => 3 Oxononanoyl CoA + H+ + NADH | cytosol | - | k141_93_67 | -
ECOAH23: 3 hydroxyacyl CoA dehydratase  3 hydroxy 6 acetylthiohexanoyl CoA | 6 acetylthiohex 2 enoyl CoA + H2O <=> 3 Hydroxy 6 acetylthiohexanoyl CoA | cytosol | - | k141_162_22 | -
HACD19i: 3 hydroxyacyl CoA dehydrogenase  3 oxo 6acetylthiohexanoyl CoA | 3 Hydroxy 6 acetylthiohexanoyl CoA + NAD+ => 3 Oxo 6 acetylthiohexanoyl CoA + H+ + NADH | cytosol | - | k141_93_67 | -
ECOAH25: 3 hydroxyacyl CoA dehydratase  3 hydroxy  11Z  octadecenyl CoA | 3 hydroxy 11Z octadecenyl CoA <=> H2O + Trans cis octadeca 2 11 dienoyl CoA | cytosol | - | k141_162_22 | -
ACOAD22f: Acyl CoA dehydrogenase  vaccenyl CoA | FAD + Vaccenyl coenzyme A <=> FADH2 + Trans cis octadeca 2 11 dienoyl CoA | cytosol | - | - | -
ECOAH27: 3 hydroxyacyl CoA dehydratase  3 hydroxy  7Z  tetradecenyl CoA | S 3 hydroxy 7Z tetradecenyl CoA <=> H2O + Trans cis tetradeca 2 7 dienoyl CoA | cytosol | - | k141_162_22 | -
ECOAH28: 3 hydroxyacyl CoA dehydratase  3 hydroxy  5Z  dodedecenyl CoA | S 3 hydroxy 5Z dodedecenyl CoA <=> Trans cis dodedeca 2 5 dienoyl CoA + H2O | cytosol | - | k141_162_22 | -
ECOAH31: 3 hydroxyacyl CoA dehydratase  3 hydroxy  5Z  tetradecenyl CoA | 3-hydroxy-(5Z)-dodecenoyl-CoA <=> H2O + Trans cis tetradeca 2 5 dienoyl CoA | cytosol | - | k141_162_22 | -
ECOAH36: 3 hydroxyacyl CoA dehydratase  3 hydroxy  5Z 8Z  tetradec dienyl CoA | S 3 hydroxy 5Z 8Z tetradecedienyl CoA <=> H2O + Trans cis cis tetradec 2 5 8 trienoyl CoA | cytosol | - | k141_162_22 | -
ECOAH37: 3 hydroxyacyl CoA dehydratase  3 hydroxy  6Z  dodedecenyl CoA | S 3 hydroxy 6Z dodedecenyl CoA <=> Trans cis dodedec 2 6 dienoyl CoA + H2O | cytosol | - | k141_162_22 | -
ECOAH38: 3 hydroxyacyl CoA dehydratase  3 hydroxy  4Z  decenyl CoA | 3 Hydroxy 4Z decenoyl CoA <=> 2 trans 4 cis decadienoyl CoA + H2O | cytosol | - | k141_162_22 | -
FACOAE1829Z12Z: Linoleoyl-CoA hydrolase (18:2(9Z,12Z)) | H2O + Linoleic coenzyme A => CoA + H+ + Linoleic acid (all cis C18:2) n-6 | cytosol | 3.1.2.2 | - | -
FACOAL141: Fatty acid  CoA ligase  tetradecenoate | ATP + CoA + Tetradecenoate (n-C14:1) => AMP + Diphosphate + Tetradecenoyl-CoA (n-C14:1CoA) | cytosol | 6.2.1.3 | k141_142_22 or k141_142_52 or k141_69_105 or k141_77_2 | -
FACOAL181d11tpp: Fatty acid CoA ligase  octadecenoate transport via vectoral Co A coupling | ATP [cytosol] + CoA [cytosol] + H+ [periplasm] + Vaccenic acid [periplasm] => AMP [cytosol] + H+ [cytosol] + Diphosphate [cytosol] + Vaccenyl coenzyme A [cytosol] | several | - | k141_12_55 or k141_142_22 | -
HMR_0260: Palmitoyl Coenzyme A Hydrolase | H2O + Vaccenyl coenzyme A => CoA + H+ + Vaccenic acid | cytosol | - | - | -
FACOAL60i: Fatty acid  CoA ligase  hexanoate | ATP + CoA + Hexanoate (n-C6:0) => AMP + Hexanoyl-CoA (n-C6:0CoA) + Diphosphate | cytosol | - | k141_142_22 | -
FACOAL70t2pp: Fatty acid  CoA ligase  heptanoate transport via vectoral Co A coupling | ATP [cytosol] + CoA [cytosol] + H+ [periplasm] + Heptanoate [periplasm] => AMP [cytosol] + H+ [cytosol] + Heptanoyl-COA [cytosol] + Diphosphate [cytosol] | several | - | k141_12_55 or k141_142_22 | -
ACOAD10f: Acyl CoA dehydrogenase  heptanoyl CoA | FAD + Heptanoyl-COA + 2 H+ <=> FADH2 + Hep 2 enoyl CoA | cytosol | - | - | -
ECOAH14: 3 hydroxyacyl CoA dehydratase  3 hydroxyheptanoyl CoA | H2O + Hep 2 enoyl CoA <=> 3 Hydroxyheptanoyl CoA | cytosol | - | k141_162_22 | -
HACD10i: 3 hydroxyacyl CoA dehydrogenase   3 oxoheptaryl CoA | 3 Hydroxyheptanoyl CoA + NAD+ => 3 oxoheptanoyl CoA + H+ + NADH | cytosol | - | k141_93_67 | -
KAT10: Acetyl CoA C acyltransferase  3 oxoheptaryl CoA | 3 oxoheptanoyl CoA + CoA => Acetyl-CoA + Pentanoyl-CoA | cytosol | - | - | -
FAS80_L: Fatty acid synthase  n C80   lumped reaction | Acetyl-CoA + 8 H+ + 3 Malonyl CoA + 6 NADPH => 3 CO2 + 4 CoA + 2 H2O + 6 NADP+ + Octanoate (n-C8:0) | cytosol | 2.3.1.85 | k141_12_72 | -
FAS100: Fatty acid synthase  n C100 | 3 H+ + Malonyl CoA + 2 NADPH + Octanoate (n-C8:0) => CO2 + CoA + Decanoate (n-C10:0) + H2O + 2 NADP+ | cytosol | 2.3.1.85 | k141_12_72 | -
FAS120: Fatty acid synthase  n C120 | Decanoate (n-C10:0) + 3 H+ + Malonyl CoA + 2 NADPH => CO2 + CoA + Dodecanoate (n-C12:0) + H2O + 2 NADP+ | cytosol | 2.3.1.85 | k141_12_72 | -
FAS140: Fatty acid synthase  n C140 | Dodecanoate (n-C12:0) + 3 H+ + Malonyl CoA + 2 NADPH => CO2 + CoA + H2O + 2 NADP+ + Tetradecanoate (n-C14:0) | cytosol | 2.3.1.85 | k141_115_3 or k141_12_72 | -
FAS160: Fatty acid synthase  n C160 | 3 H+ + Malonyl CoA + 2 NADPH + Tetradecanoate (n-C14:0) => CO2 + CoA + H2O + Hexadecanoate (n-C16:0) + 2 NADP+ | cytosol | 2.3.1.85 | k141_12_72 | -
FAS180: Fatty acid synthase  n C180 | 3 H+ + Hexadecanoate (n-C16:0) + Malonyl CoA + 2 NADPH => CO2 + CoA + H2O + 2 NADP+ + Octadecanoate (n-C18:0) | cytosol | 2.3.1.85 | k141_12_72 | -
FAO3: Fatty acid oxidation (octadecanoate) | ATP + 9 CoA + 8 FAD + 8 H2O + 8 NAD+ + Octadecanoate (n-C18:0) => 9 Acetyl-CoA + AMP + 8 FADH2 + 8 H+ + 8 NADH + Diphosphate | cytosol | - | - | -
FAS181: Fatty acid synthase  n C181 | 4 H+ + Hexadecanoate (n-C16:0) + Malonyl CoA + 3 NADPH + O2 => CO2 + CoA + 3 H2O + 3 NADP+ + Octadecenoate (n-C18:1) | cytosol | - | k141_12_72 | -
FAS161: Fatty acid synthase  n C161 | 4 H+ + Malonyl CoA + 3 NADPH + O2 + Tetradecanoate (n-C14:0) => CO2 + CoA + 3 H2O + Hexadecenoate (n-C16:1) + 3 NADP+ | cytosol | - | k141_12_72 | -
HMR_0188: Long-Chain-Fatty-Acid Coenzyme A Ligase | ATP + CoA + Dodecanoate (n-C12:0) => AMP + Dodecanoyl-CoA (n-C12:0CoA) + Diphosphate | cytosol | - | k141_142_22 or k141_142_52 or k141_69_105 or k141_77_2 | -
FACOAE50: Fatty acid CoA thioesterase  pentanoate | H2O + Pentanoyl-CoA => CoA + H+ + Pentanoate | cytosol | - | - | -
FACOAL50i: Fatty acid  CoA ligase  pentanoate | ATP + CoA + Pentanoate => AMP + Diphosphate + Pentanoyl-CoA | cytosol | - | k141_142_22 | -
FACOAE70: Fatty acid CoA thioesterase  heptanoate | H2O + Heptanoyl-COA => CoA + H+ + Heptanoate | cytosol | - | - | -
FACOAL_70_c: Acyl-CoA synthetase (7:0) | ATP + CoA + Heptanoate => AMP + Heptanoyl-COA + Diphosphate | cytosol | - | k141_142_22 or k141_69_105 | -
FACOALP100t2pp: Fatty acid  CoA ligase  Phenyl decanoate transport via vectoral Co A coupling | ATP [cytosol] + CoA [cytosol] + H+ [periplasm] + 10 Phenyldecanoic acid [periplasm] => AMP [cytosol] + H+ [cytosol] + Phenyl Decanoyl CoA Phe C100CoA [cytosol] + Diphosphate [cytosol] | several | - | k141_12_55 or k141_142_22 | -
ACOAD12f: Acyl CoA dehydrogenase  Phenyldecanoyl CoA | FAD + Phenyl Decanoyl CoA Phe C100CoA + 2 H+ <=> FADH2 + Phenyl deca 2 enoyl CoA | cytosol | - | k141_85_3 | -
FACOALP50t2pp: Fatty acid  CoA ligase  Phenyl pentanoate transport via vectoral Co A coupling | ATP [cytosol] + CoA [cytosol] + H+ [periplasm] + 5 phenylvaleric acid [periplasm] => AMP [cytosol] + H+ [cytosol] + Diphosphate [cytosol] + Phenyl Pentanoyl CoA Phe C50CoA [cytosol] | several | - | k141_12_55 or k141_142_22 | -
ACOAD17f: Acyl CoA dehydrogenase  Phenylpentanoyl CoA | FAD + Phenyl Pentanoyl CoA Phe C50CoA + 2 H+ <=> FADH2 + Phenyl pent 2 enoyl CoA | cytosol | - | k141_85_3 | -
FACOALP60t2pp: Fatty acid  CoA ligase  Phenyl hexanoate transport via vectoral Co A coupling | ATP [cytosol] + CoA [cytosol] + H+ [periplasm] + 6 Phenylhexanoic acid [periplasm] => AMP [cytosol] + H+ [cytosol] + Phenyl Hexanoyl CoA Phe C160CoA [cytosol] + Diphosphate [cytosol] | several | - | k141_12_55 or k141_142_22 | -
ACOAD16f: Acyl CoA dehydrogenase  Phenylhexanoyl CoA | FAD + Phenyl Hexanoyl CoA Phe C160CoA + 2 H+ <=> FADH2 + Phenyl hexa 2 enoyl CoA | cytosol | - | k141_85_3 | -
FACOALP70t2pp: Fatty acid  CoA ligase  Phenyl heptanoate transport via vectoral Co A coupling | ATP [cytosol] + CoA [cytosol] + H+ [periplasm] + 7 Phenylheptanoic acid [periplasm] => AMP [cytosol] + H+ [cytosol] + Phenyl Heptanoyl CoA Phe C70CoA [cytosol] + Diphosphate [cytosol] | several | - | k141_12_55 or k141_142_22 | -
ACOAD15f: Acyl CoA dehydrogenase  Phenylheptanoyl CoA | FAD + Phenyl Heptanoyl CoA Phe C70CoA + 2 H+ <=> FADH2 + Phenyl hepta 2 enoyl CoA | cytosol | - | k141_85_3 | -
FACOALP80t2pp: Fatty acid  CoA ligase  Phenyl octanoate transport via vectoral Co A coupling | ATP [cytosol] + CoA [cytosol] + H+ [periplasm] + 8 Phenyloctanoic acid [periplasm] => AMP [cytosol] + H+ [cytosol] + Phenyl Octanoyl CoA Phe C80CoA [cytosol] + Diphosphate [cytosol] | several | - | k141_12_55 or k141_142_22 | -
ACOAD14f: Acyl CoA dehydrogenase  Phenyloctanoyl CoA | FAD + Phenyl Octanoyl CoA Phe C80CoA + 2 H+ <=> FADH2 + Phenyl octa 2 enoyl CoA | cytosol | - | k141_85_3 | -
FACOALP90t2pp: Fatty acid  CoA ligase  Phenyl nonanoate transport via vectoral Co A coupling | ATP [cytosol] + CoA [cytosol] + H+ [periplasm] + 9 Phenylnonanoic acid [periplasm] => AMP [cytosol] + H+ [cytosol] + Phenyl nonanoyl CoA Phe C90CoA [cytosol] + Diphosphate [cytosol] | several | - | k141_12_55 or k141_142_22 | -
ACOAD13f: Acyl CoA dehydrogenase  Phenylnonanoyl CoA | FAD + Phenyl nonanoyl CoA Phe C90CoA + 2 H+ <=> FADH2 + Phenyl nona 2 enoyl CoA | cytosol | - | k141_85_3 | -
HACD20i: 3 hydroxyacyl CoA dehydrogenase  3 oxo  11Z  octadecenyl CoA | 3 hydroxy 11Z octadecenyl CoA + NAD+ => 3 oxo 11Z octadecenyl CoA + H+ + NADH | cytosol | - | k141_93_67 | -
KAT20: Acetyl CoA C acyltransferase  cis hexadec 9 enoyl CoA | 3 oxo 11Z octadecenyl CoA + CoA => Acetyl-CoA + Hexadecenoyl-CoA (n-C16:1CoA) | cytosol | - | - | -
HACD22i: 3 hydroxyacyl CoA dehydrogenase  3 oxo  7Z  tetradecenyl CoA | S 3 hydroxy 7Z tetradecenyl CoA + NAD+ => 3 oxo 7Z tetradecenyl CoA + H+ + NADH | cytosol | - | k141_93_67 | -
HACD23i: 3 hydroxyacyl CoA dehydrogenase  3 oxo  5Z  dodedecenyl CoA | S 3 hydroxy 5Z dodedecenyl CoA + NAD+ => 3 oxo 5Z dodedecenyl CoA + H+ + NADH | cytosol | - | k141_93_67 | -
HACD26i: 3 hydroxyacyl CoA dehydrogenase  3 oxo  5Z  tetradecenyl CoA | 3-hydroxy-(5Z)-dodecenoyl-CoA + NAD+ => 3 oxo 5Z tetradecenyl CoA + H+ + NADH | cytosol | - | k141_93_67 | -
HACD31i: 3 hydroxyacyl CoA dehydrogenase  3 oxo  5Z 8Z  tetradec dienyl CoA | S 3 hydroxy 5Z 8Z tetradecedienyl CoA + NAD+ => 3 oxo 5Z 8Z tetradec dienyl CoA + H+ + NADH | cytosol | - | k141_93_67 | -
HACD32i: 3 hydroxyacyl CoA dehydrogenase  3 oxo  6Z  dodedecenyl CoA | S 3 hydroxy 6Z dodedecenyl CoA + NAD+ => 3 oxo 6Z dodedecenyl CoA + H+ + NADH | cytosol | - | k141_93_67 | -
HACD33i: 3 hydroxyacyl CoA dehydrogenase  3 oxo  4Z  decenyl CoA | 3 Hydroxy 4Z decenoyl CoA + NAD+ => 3 oxo 4Z decenoyl CoA + H+ + NADH | cytosol | - | k141_93_67 | -
MCD: Malonyl-CoA Decarboxylase cytoplasmic | H+ + Malonyl CoA => Acetyl-CoA + CO2 | cytosol | 4.1.1.9 | k141_116_20 and k141_152_95 | -
FACOAE90: Fatty acid CoA thioesterase  nonanoate | H2O + Nonanoyl CoA => CoA + H+ + Nonanoate | cytosol | - | - | -
FACOAL90i: Fatty acid  CoA ligase  nonanoic acid | ATP + CoA + Nonanoate => AMP + Nonanoyl CoA + Diphosphate | cytosol | - | k141_142_22 | -

Genes: k141_85_3, k141_162_22, k141_142_22, k141_142_52, k141_69_105, k141_77_2, k141_12_55, k141_12_72, k141_115_3, k141_93_67, k141_116_20, k141_152_95